Paracoccus_seperateNitrification_completeMedia (Riemer1818/cattlelyst_models_2021): Selenocompound metabolism
Organism: Paracoccus denitrificans
3 reactions and 4 genes.
The model file names no subsystems; reactions are grouped by the subsystem or pathway that their identifiers have in BiGG, VMH, KEGG or MetaCyc, so a group may be only a fragment of its pathway.

reaction | equation | compartment | EC | gene rule | PMID
rxn03373_c0: ATP selenate adenylyltransferase | ATP + Selenate <=> PPi + H+ + Adenylylselenate | cytosol_0 | 2.7.7.4 | fig|266.10.peg.32 or fig|266.10.peg.190 | -
rxn02569_c0: ATP:selenide, water phosphotransferase | H2O + ATP + Selenide <=> Phosphate + AMP + 2 H+ + Selenophosphate | cytosol_0 | 2.7.9.3 | fig|266.10.peg.2485 | -
rxn09244_c0: selenophosphate L seryl tRNASec selenium transferase | H+ + Selenophosphate + L-Seryl-tRNA(Sec) <=> Phosphate + L-Selenocysteinyl-tRNA(Sec) | cytosol_0 | 2.9.1.1 | fig|266.10.peg.433 | -

Genes: fig|266.10.peg.32, fig|266.10.peg.190, fig|266.10.peg.433, fig|266.10.peg.2485